MegaModel for ASV00081 from 2 GCFs (ModelSEED/ProjectNotebooks): Methylglyoxal Metabolism
Organism: an organism or community that the file does not name
3 reactions and 3 genes.
The model file names no subsystems; reactions are grouped by the subsystem or pathway that their identifiers have in BiGG, VMH, KEGG or MetaCyc, so a group may be only a fragment of its pathway.

1. Methylglyoxal Synthase (MGSA), EC 4.2.3.3
   Dihydroxyacetone phosphate => methylglyoxal + hydrogenphosphate  (cytosol)
   Genes: g.29550.CDS.388

2. Lactoylglutathione Lyase (LGTHL), EC 4.4.1.5
   methylglyoxal + Reduced glutathione => (R)-S-lactoylglutathionate(1-)  (cytosol)
   Genes: g.29550.CDS.1543

3. Hydroxyacylglutathione Hydrolase (GLYOX), EC 3.1.2.6
   (R)-S-lactoylglutathionate(1-) + Water => Reduced glutathione + proton + D-lactate  (cytosol)
   Genes: g.29550.CDS.2961